AGORA2 Bacteroides sp 9 1 42FAA: Vitamin B6 metabolism
Organism: Bacteroides sp 9 1 42FAA
12 reactions and 12 genes.

reaction | equation | compartment | EC | gene rule | PMID
pyridoxine 5-phosphate synthase | 3-Amino-2-oxopropyl phosphate + 1-deoxy-D-xylulose 5-phosphate → 2 H2O + H+ + Pyridoxine 5-phosphate + phosphate | cytosol | 2.6.99.2 | 457395.6.3937.peg | -
Pyridoxine 5-Phosphate Oxidase | O2 + Pyridoxine 5-phosphate → Hydrogen peroxide + Pyridoxal 5-phosphate | cytosol | 1.4.3.5 | 457395.6.2141.peg | -
pyridoxine 5-phosphate oxidase (anaerboic | NAD+ + Pyridoxine 5-phosphate → H+ + NADH + Pyridoxal 5-phosphate | cytosol | 1.4.3.5 | 457395.6.peg.2141 | -
Erythronate 4-phosphate (4per) dehydrogenase | 4-Phospho-D-erythronate + NAD+ ⇌ H+ + NADH + 2-Oxo-3-hydroxy-4-phosphobutanoate | cytosol | 1.1.1.290 | 457395.6.177_4.peg or 457395.6.2738_4.peg or 457395.6.827_3.peg | -
O-Phospho-4-hydroxy-L-threonine:2-oxoglutarate aminotransferase | L-glutamate + 2-Oxo-3-hydroxy-4-phosphobutanoate ⇌ 2-Oxoglutarate + O-Phospho-4-hydroxy-L-threonine | cytosol | 2.6.1.52 | 457395.6.2739.peg | -
4-Hydroxy-L-threonine synthase | H2O + O-Phospho-4-hydroxy-L-threonine → 4-Hydroxy-L-threonine + phosphate | cytosol | 4.2.3.1 | 457395.6.peg.4071 | -
Pyridoxine 5-phosphate synthase | 1-deoxy-D-xylulose 5-phosphate + NAD+ + O-Phospho-4-hydroxy-L-threonine → CO2 + 2 H2O + H+ + NADH + Pyridoxine 5-phosphate + phosphate | cytosol | 2.6.99.2 | 457395.6.peg.3937 | -
NAD-dependent threonine 4-phosphate dehydrogenase | NAD+ + O-Phospho-4-hydroxy-L-threonine ⇌ 2-Amino-3-oxo-4-phosphonooxybutyrate + H+ + NADH | cytosol | 1.1.1.262 | 457395.6.1668_6.peg | -
Pyridoxamine Kinase | ATP + Pyridoxamine → ADP + H+ + Pyridoxamine 5-phosphate | cytosol | 2.7.1.35 | 457395.6.peg.957 | -
Pyridoxamine 5-Phosphate Oxidase | H2O + O2 + Pyridoxamine 5-phosphate → Hydrogen peroxide + Ammonium + Pyridoxal 5-phosphate | cytosol | 1.4.3.5 | 457395.6.peg.2141 | -
Pyridoxal Kinase | ATP + Pyridoxal → ADP + H+ + Pyridoxal 5-phosphate | cytosol | 2.7.1.35 | 457395.6.957_11.peg | -
Pyridoxine Kinase | ATP + Pyridoxine → ADP + H+ + Pyridoxine 5-phosphate | cytosol | 2.7.1.35 | 457395.6.peg.957 | -